One subsystem of Nitrosomonas_europaea_ATCC_19718_SEED_model (chaplenf/microBiome-v2.1), a genome-scale metabolic model of Nitrosomonas europaea ATCC 19718: 33 reactions and 28 genes.
The model file names no subsystems; reactions are grouped by the subsystem or pathway that their identifiers have in BiGG, VMH, KEGG or MetaCyc, so a group may be only a fragment of its pathway.

reaction | equation | compartment | EC | gene rule | PMID
2'-Deoxycytidine 5'-monophosphate phosphohydrolase | H2O + dCMP -> Phosphate + H+ + Deoxycytidine | cytosol | 3.1.3.-, 3.1.3.5 | peg.922 | -
ITP:cytidine 5'-phosphotransferase | ITP + Cytidine <-> CMP + IDP | cytosol | 2.7.1.48 | peg.1879 | -
Carbon-dioxide:L-glutamine amido-ligase (ADP-forming, | H2O + 2 ATP + L-Glutamine + H2CO3 -> 2 ADP + Phosphate + L-Glutamate + H+ + Carbamoylphosphate | cytosol | 6.3.5.5 | peg.1594 and peg.1595 | -
Carbamoyl-phosphate:L-aspartate carbamoyltransferase | L-Aspartate + Carbamoylphosphate -> Phosphate + 2 H+ + N-Carbamoyl-L-aspartate | cytosol | 2.1.3.2 | peg.1598 | -
(S)-Dihydroorotate amidohydrolase | H2O + S-Dihydroorotate <-> H+ + N-Carbamoyl-L-aspartate | cytosol | 3.5.2.3 | peg.1597 or peg.705 | -
ATP:nucleoside-diphosphate phosphatransferase | ATP + UDP <-> ADP + UTP | cytosol | 2.7.4.6 | peg.139 | -
Uridine triphosphate pyrophosphohydrolase | H2O + UTP -> PPi + UMP | cytosol | 3.6.1.19, 3.6.1.8 | peg.265 | -
Uridine 5'-monophosphate phosphohydrolase | H2O + UMP -> Phosphate + H+ + Uridine | cytosol | 3.1.3.5 | peg.922 | -
ATP:nucleoside-phosphate phosphotransferase | ATP + UMP <-> ADP + UDP | cytosol | 2.7.4.4 | peg.1647 or peg.1879 | -
UTP:ammonia ligase(ADP-forming) | H2O + ATP + L-Glutamine + UTP -> ADP + Phosphate + L-Glutamate + CTP + 2 H+ | cytosol | 6.3.4.2 | peg.1013 | -
CTP aminohydrolase | H2O + CTP + H+ -> NH3 + UTP | cytosol | 3.5.4.13 | peg.606 | -
UTP:ammonia ligase(ADP-forming) | ATP + NH3 + UTP <-> ADP + Phosphate + CTP + 2 H+ | cytosol | 6.3.4.2 | peg.1013 | -
ATP:nucleoside-diphosphate phosphatransferase | ATP + CDP <-> ADP + CTP | cytosol | 2.7.4.6 | peg.139 | -
(S)-Dihydroorotate:oxygen oxidoreductase | O2 + S-Dihydroorotate -> H2O2 + Orotate | cytosol | 1.3.3.1 | peg.2122 | -
Orotidine-5'-phosphate:pyrophosphate phosphoribosyltransferase | PRPP + Orotate -> PPi + Orotidylic acid | cytosol | 2.4.2.10 | peg.1665 | -
Orotidine-5'-phosphate carboxy-lyase | H+ + Orotidylic acid -> CO2 + UMP | cytosol | 4.1.1.23 | peg.1876 | -
Uracil hydro-lyase (adding D-ribose 5-phosphate) | Uracil + ribose-5-phosphate <-> H2O + Pseudouridine 5'-phosphate | cytosol | 4.2.1.70 | (peg.1396 and peg.421 and peg.489) or (peg.669 and peg.736) | -
UMP:pyrophosphate phosphoribosyltransferase | Uracil + PRPP -> PPi + UMP | cytosol | 2.4.2.9 | peg.1599 | -
ATP:CMP phosphotransferase | ATP + dCMP <-> ADP + dCDP | cytosol | 2.7.4.14 | peg.1879 | -
ATP:nucleoside-diphosphate phosphatransferase | ATP + dCDP <-> ADP + dCTP | cytosol | 2.7.4.6 | peg.139 | -
dCTP aminohydrolase | H2O + H+ + dCTP -> NH3 + dUTP | cytosol | 3.5.4.13 | peg.606 | -
ATP:nucleoside-diphosphate phosphatransferase | ATP + dUDP <-> ADP + dUTP | cytosol | 2.7.4.6 | peg.139 | -
dUTP nucleotidohydrolase | H2O + dUTP -> PPi + dUMP | cytosol | 3.6.1.19 | peg.1402 | -
ATP:dTMP phosphotransferase | ATP + dUMP <-> ADP + dUDP | cytosol | 2.7.4.4 | peg.1647 | -
5'-nucleotidase (dUMP) | H2O + dUMP -> Phosphate + H+ + Deoxyuridine | cytosol | 3.1.3.5 | peg.922 | -
5,10-Methylenetetrahydrofolate:dUMP C-methyltransferase | 5-10-Methylenetetrahydrofolate + dUMP -> dTMP + Dihydrofolate | cytosol | 2.1.1.45 | peg.551 | -
Thymidylate 5'-phosphohydrolase | H2O + dTMP -> Phosphate + H+ + Thymidine | cytosol | 3.1.3.35, 3.1.3.5 | peg.922 | -
ATP:dTMP phosphotransferase | ATP + dTMP <-> ADP + dTDP | cytosol | 2.7.4.9 | peg.103 or peg.2084 | -
ATP:nucleoside-diphosphate phosphatransferase | ATP + dTDP <-> ADP + TTP | cytosol | 2.7.4.6 | peg.139 | -
ATP:CMP phosphotransferase | ATP + CMP <-> ADP + CDP | cytosol | 2.7.4.14 | peg.1879 | -
2'-Deoxycytidine diphosphate:oxidized-thioredoxin 2'-oxidoreductase | CDP + trdrd -> H2O + dCDP + trdox | cytosol | 1.17.4.1 | peg.2315 and peg.2316 | -
TRDR | NADPH + H+ + trdox <-> NADP + trdrd | cytosol | 1.8.1.9 | peg.1850 | -
2'-Deoxyuridine 5'-diphosphate:oxidized-thioredoxin | UDP + trdrd -> H2O + dUDP + trdox | cytosol | 1.17.4.1 | peg.2315 and peg.2316 | -

Genes: peg.265, peg.922, peg.606, peg.1647, peg.1879, peg.1594, peg.1595, peg.139, peg.2122, peg.1396, peg.421, peg.489, peg.669, peg.736, peg.1876, peg.1013, peg.1599, peg.1665, peg.1598, peg.2315, peg.2316, peg.1850, peg.1597, peg.705, peg.1402, peg.551, peg.103, peg.2084

Subsystem: Pyrimidine metabolism